# Degradation of aromatic compounds - Chlamydia trachomatis L1/115
KEGG pathway ctlj01220
Organism: Chlamydia trachomatis L1/115 (Prokaryotes > Bacteria > Chlamydiota > Chlamydia)
Genes are placed on KEGG's reference pathway by orthology. The organism may not use every step.
Class: Pathway map

Microorganisms are known to be capable of degrading diverse chemical substances including man-made chemicals in the environment that are mostly aromatic compounds. This diagram illustrates combination patterns of reaction modules for biodegradation of aromatic compounds, consisting of three main types of ring dihydroxylation modules, followed by meta- or ortho-cleavage modules, together with an optional preprocessing module for converting methyl group to carboxyl group on the aromatic ring.

## Reactions
  Phenol => 4-Hydroxybenzoate. 4-Hydroxybenzoate <=> Phenol + CO2 (R01238, EC 4.1.1.61). Catalysed by flavin prenyltransferase: L1115_00223.
